palmitoleate biosynthesis I (from (5Z)-dodec-5-enoate) in Faecalibacterium taiwanense
Subsystem of faecalibacterium_taiwanense (brovolia/bacmodel), a genome-scale metabolic model of Faecalibacterium taiwanense. It holds 76 reactions and 7 genes.

1. Dodecanoyl-[acyl-carrier protein]:malonyl-CoA C-acyltransferase(decarboxylating, oxoacyl- and enoyl-reducing), EC 1.3.1.9
   H+ + NADH + (2E)-Dodecenoyl-[acp] -> NAD + Dodecanoyl-ACP  (cytosol)
   Genes: scaffold2_size492260_162
   KEGG R04724; MetaNetX MNXR109080

2. dodecanoyl-[acyl-carrier-protein]:malonyl-[acyl-carrier-protein] C-acyltransferase (decarboxylating), EC 2.3.1.179, 2.3.1.41
   H+ + Dodecanoyl-ACP + Malonyl-acyl-carrierprotein- -> CO2 + 3-oxotetradecanoyl-acp + ACP  (cytosol)
   Genes: scaffold2_size492260_158 or scaffold2_size492260_163
   KEGG R04726; MetaNetX MNXR109082

3. (3R)-3-Hydroxytetradecanoyl-[acyl-carrier-protein]:NADP+ oxidoreductase, EC 1.1.1.100
   NADP + HMA <-> H+ + NADPH + 3-oxotetradecanoyl-acp  (cytosol)
   Genes: scaffold2_size492260_159
   KEGG R04566; MetaNetX MNXR94944

4. Dodecanoyl-[acyl-carrier-protein] hydrolase, EC 3.1.2.21
   H2O + Dodecanoyl-ACP -> H+ + ACP + ddca  (cytosol)
   Genes: scaffold2_size492260_375 or scaffold4_size319973_183 or scaffold4_size319973_290
   KEGG R04014; MetaNetX MNXR108591

5. (3R)-3-Hydroxybutanoyl-[acyl-carrier-protein] hydro-lyase, EC 4.2.1.59
   (R)-3-Hydroxybutanoyl-[acyl-carrier protein] -> H2O + But-2-enoyl-[acyl-carrier protein]  (cytosol)
   KEGG R04428; MetaNetX MNXR94886

6. Butyryl-[acyl-carrier protein]:malonyl-CoA C-acyltransferase(decarboxylating, oxoacyl- and enoyl-reducing), EC 1.3.1.9
   H+ + NADH + But-2-enoyl-[acyl-carrier protein] -> NAD + Butyryl-ACP  (cytosol)
   Genes: scaffold2_size492260_162
   KEGG R04429; MetaNetX MNXR108883

7. butyryl-[acyl-carrier protein]:malonyl-[acyl-carrier-protein] C-acyltransferase (decarboxylating), EC 2.3.1.179, 2.3.1.41
   H+ + Butyryl-ACP + Malonyl-acyl-carrierprotein- -> CO2 + 3-Oxohexanoyl-[acp] + ACP  (cytosol)
   Genes: scaffold2_size492260_158 or scaffold2_size492260_163
   KEGG R04952; MetaNetX MNXR109245

8. (3R)-3-Hydroxyhexanoyl-[acyl-carrier-protein]:NADP+ oxidoreductase, EC 1.1.1.100
   NADP + D-3-Hydroxyhexanoyl-[acp] <-> H+ + NADPH + 3-Oxohexanoyl-[acp]  (cytosol)
   Genes: scaffold2_size492260_159
   KEGG R04953; MetaNetX MNXR94952

9. 3-hydroxyacyl-[acyl-carrier-protein] dehydratase (n-C4:0), EC 4.2.1.59
   (R)-3-Hydroxyacyl-[acyl-carrier protein] <-> H2O + But-2-enoyl-[acyl-carrier protein]  (cytosol)

10. (3R)-3-Hydroxybutanoyl-[acyl-carrier-protein] hydro-lyase, EC 4.2.1.59
   D-3-Hydroxyhexanoyl-[acp] <-> H2O + (2E)-Hexenoyl-[acp]  (cytosol)
   KEGG R04954; MetaNetX MNXR94887

11. Hexanoyl-[acyl-carrier protein]:malonyl-CoA C-acyltransferase(decarboxylating, oxoacyl- and enoyl-reducing), EC 1.3.1.9
   H+ + NADH + (2E)-Hexenoyl-[acp] -> NAD + Hexanoyl-ACP  (cytosol)
   Genes: scaffold2_size492260_162
   KEGG R04955; MetaNetX MNXR109246

12. hexanoyl-[acyl-carrier protein]:malonyl-[acyl-carrier-protein] C-acyltransferase (decarboxylating), EC 2.3.1.179, 2.3.1.41
   H+ + Hexanoyl-ACP + Malonyl-acyl-carrierprotein- -> CO2 + 3-oxooctanoyl-acp + ACP  (cytosol)
   Genes: scaffold2_size492260_158 or scaffold2_size492260_163
   KEGG R04957; MetaNetX MNXR109248

13. (3R)-3-Hydroxyoctanoyl-[acyl-carrier-protein]:NADP+ oxidoreductase, EC 1.1.1.100
   NADP + (R)-3-Hydroxyoctanoyl-[acyl-carrier protein] <-> H+ + NADPH + 3-oxooctanoyl-acp  (cytosol)
   Genes: scaffold2_size492260_159
   KEGG R04536; MetaNetX MNXR94953

14. (3R)-3-Hydroxypalmitoyl-[acyl-carrier-protein] hydro-lyase, EC 4.2.1.59
   R-3-hydroxypalmitoyl-acyl-carrierprotein- <-> H2O + (2E)-Hexadecenoyl-[acp]  (cytosol)
   KEGG R04544; MetaNetX MNXR94881

15. Hexadecanoyl-[acyl-carrier protein]:malonyl-CoA C-acyltransferase(decarboxylating, oxoacyl- and enoyl-reducing), EC 1.3.1.9
   H+ + NADH + (2E)-Hexadecenoyl-[acp] -> NAD + hexadecanoyl-acp  (cytosol)
   Genes: scaffold2_size492260_162
   KEGG R04969; MetaNetX MNXR109258

16. trans hexadecenoyl-[acp] reductase, EC 1.3.1.9
   H+ + NADH + (2E)-Hexadecenoyl-[acp] -> NAD + Palmitoyl-ACP  (cytosol)
   Genes: scaffold2_size492260_162

17. 3-oxoacyl-[acyl-carrier-protein] synthase (n-C18:0), EC 2.3.1.179, 2.3.1.41
   H+ + Malonyl-acyl-carrierprotein- + Palmitoyl-ACP -> CO2 + ACP + 3-Oxooctadecanoyl-[acyl-carrier protein]  (cytosol)
   Genes: scaffold2_size492260_158

18. 3-oxoacyl-[acyl-carrier-protein] reductase (n-C18:0), EC 1.1.1.100
   H+ + NADPH + 3-Oxooctadecanoyl-[acyl-carrier protein] <-> NADP + R-3-Hydroxyoctadecanoyl-acyl-carrierprotein-  (cytosol)
   Genes: scaffold2_size492260_159

19. 3-hydroxyacyl-[acyl-carrier-protein] dehydratase (n-C18:0), EC 4.2.1.59
   R-3-Hydroxyoctadecanoyl-acyl-carrierprotein- -> H2O + trans-octadec-2-enoyl-[acyl-carrier protein]  (cytosol)
   KEGG R07764; MetaNetX MNXR94883

20. (3R)-3-Hydroxybutanoyl-[acyl-carrier-protein] hydro-lyase, EC 4.2.1.59
   (R)-3-Hydroxyoctanoyl-[acyl-carrier protein] -> H2O + (2E)-Octenoyl-[acp]  (cytosol)
   KEGG R04537; MetaNetX MNXR94888

21. Octanoyl-[acyl-carrier protein]:malonyl-CoA C-acyltransferase(decarboxylating, oxoacyl- and enoyl-reducing), EC 1.3.1.9
   H+ + NADH + (2E)-Octenoyl-[acp] -> NAD + Octanoyl-ACP  (cytosol)
   Genes: scaffold2_size492260_162
   KEGG R04958; MetaNetX MNXR109249

22. Octanoyl-[acyl-carrier protein]:malonyl-[acyl-carrier-protein] C-acyltransferase (decarboxylating), EC 2.3.1.179, 2.3.1.41
   H+ + Octanoyl-ACP + Malonyl-acyl-carrierprotein- -> CO2 + 3-oxodecanoyl-acp + ACP  (cytosol)
   Genes: scaffold2_size492260_158 or scaffold2_size492260_163
   KEGG R04960; MetaNetX MNXR109251

23. (3R)-3-Hydroxydecanoyl-[acyl-carrier-protein]:NADP+ oxidoreductase, EC 1.1.1.100
   H+ + NADPH + 3-oxodecanoyl-acp -> NADP + (R)-3-Hydroxydecanoyl-[acyl-carrier protein]  (cytosol)
   Genes: scaffold2_size492260_159
   KEGG R04534; MetaNetX MNXR94941

24. (3R)-3-Hydroxybutanoyl-[acyl-carrier-protein] hydro-lyase, EC 4.2.1.59
   (R)-3-Hydroxydecanoyl-[acyl-carrier protein] <-> H2O + (2E)-Decenoyl-[acp]  (cytosol)
   KEGG R04535; MetaNetX MNXR94876

25. Decanoyl-[acyl-carrier protein]:malonyl-CoA C-acyltransferase(decarboxylating, oxoacyl- and enoyl-reducing), EC 1.3.1.9
   H+ + NADH + (2E)-Decenoyl-[acp] -> NAD + Decanoyl-ACP  (cytosol)
   Genes: scaffold2_size492260_162
   KEGG R04961; MetaNetX MNXR109252

26. Decanoyl-[acyl-carrier protein]:malonyl-[acyl-carrier-protein] C-acyltransferase (decarboxylating), EC 2.3.1.179, 2.3.1.41
   H+ + Decanoyl-ACP + Malonyl-acyl-carrierprotein- -> CO2 + 3-oxododecanoyl-acp + ACP  (cytosol)
   Genes: scaffold2_size492260_158 or scaffold2_size492260_163
   KEGG R04963; MetaNetX MNXR109254

27. (3R)-3-Hydroxydodecanoyl-[acyl-carrier-protein]:NADP+ oxidoreductase, EC 1.1.1.100
   NADP + D-3-Hydroxydodecanoyl-[acp] <-> H+ + NADPH + 3-oxododecanoyl-acp  (cytosol)
   Genes: scaffold2_size492260_159
   KEGG R04964; MetaNetX MNXR94942

28. (3R)-3-Hydroxypalmitoyl-[acyl-carrier-protein] hydro-lyase, EC 4.2.1.59
   HMA <-> H2O + (2E)-Tetradecenoyl-[acp]  (cytosol)
   KEGG R04568; MetaNetX MNXR94879

29. Tetradecanoyl-[acyl-carrier protein]:malonyl-CoA C-acyltransferase(decarboxylating, oxoacyl- and enoyl-reducing), EC 1.3.1.9
   H+ + NADH + (2E)-Tetradecenoyl-[acp] -> NAD + Myristoyl-ACP  (cytosol)
   Genes: scaffold2_size492260_162
   KEGG R04966; MetaNetX MNXR109255

30. Tetradecanoyl-[acyl-carrier protein]:malonyl-[acyl-carrier-protein] C-acyltransferase (decarboxylating), EC 2.3.1.179, 2.3.1.41
   H+ + Myristoyl-ACP + Malonyl-acyl-carrierprotein- -> CO2 + 3-oxohexadecanoyl-acp + ACP  (cytosol)
   Genes: scaffold2_size492260_158 or scaffold2_size492260_163
   KEGG R04968; MetaNetX MNXR109257

31. (3R)-3-Hydroxypalmitoyl-[acyl-carrier-protein]:NADP+ oxidoreductase, EC 1.1.1.100
   NADP + R-3-hydroxypalmitoyl-acyl-carrierprotein- <-> H+ + NADPH + 3-oxohexadecanoyl-acp  (cytosol)
   Genes: scaffold2_size492260_159
   KEGG R04543; MetaNetX MNXR94946

32. (3R)-3-Hydroxybutanoyl-[acyl-carrier protein]:NADP+ oxidoreductase, EC 1.1.1.100
   NADP + (R)-3-Hydroxybutanoyl-[acyl-carrier protein] <-> H+ + NADPH + Acetoacetyl-ACP  (cytosol)
   Genes: scaffold2_size492260_159
   KEGG R04533; MetaNetX MNXR94951

33. Acyl-[acyl-carrier-protein]:malonyl-[acyl-carrier-protein] C-acyltransferase (decarboxylating), EC 2.3.1.179, 2.3.1.41
   H+ + Malonyl-acyl-carrierprotein- + Acetyl-ACP -> CO2 + Acetoacetyl-ACP + ACP  (cytosol)
   Genes: scaffold2_size492260_158 or scaffold2_size492260_163
   KEGG R04355; MetaNetX MNXR100912

34. 4-methyl-3-oxo-hexanoyl-ACP:NADP+ oxidoreductase, EC 1.1.1.100
   H+ + NADPH + 4-methyl-3-oxo-hexanoyl-ACP <-> NADP + 4-methyl-3-hydroxy-hexanoyl-ACP  (cytosol)
   Genes: scaffold2_size492260_159

35. 6-methyl-3-oxo-octanoyl-ACP:NADP+ oxidoreductase, EC 1.1.1.100
   H+ + NADPH + 6-methyl-3-oxo-octanoyl-ACP <-> NADP + 6-methyl-3-hydroxy-octanoyl-ACP  (cytosol)
   Genes: scaffold2_size492260_159

36. 8-methyl-3-oxo-decanoyl-ACP:NADP+ oxidoreductase, EC 1.1.1.100
   H+ + NADPH + 8-methyl-3-oxo-decanoyl-ACP <-> NADP + 8-methyl-3-hydroxy-decanoyl-ACP  (cytosol)
   Genes: scaffold2_size492260_159

37. 10-methyl-3-oxo-dodecanoyl-ACP:NADP+ oxidoreductase, EC 1.1.1.100
   H+ + NADPH + 10-methyl-3-oxo-dodecanoyl-ACP <-> NADP + 10-methyl-3-hydroxy-dodecanoyl-ACP  (cytosol)
   Genes: scaffold2_size492260_159

38. 12-methyl-3-oxo-tetra-decanoyl-ACP:NADP+ oxidoreductase, EC 1.1.1.100
   H+ + NADPH + 12-methyl-3-oxo-tetra-decanoyl-ACP <-> NADP + 12-methyl-3-hydroxy-tetra-decanoyl-ACP  (cytosol)
   Genes: scaffold2_size492260_159

39. 14-methyl-3-oxo-hexa-decanoyl-ACP:NADP+ oxidoreductase, EC 1.1.1.100
   H+ + NADPH + 14-methyl-3-oxo-hexa-decanoyl-ACP <-> NADP + 14-methyl-3-hydroxy-hexa-decanoyl-ACP  (cytosol)
   Genes: scaffold2_size492260_159

40. 5-methyl-3-oxo-hexanoyl-ACP:NADP+ oxidoreductase, EC 1.1.1.100
   H+ + NADPH + 5-methyl-3-oxo-hexanoyl-ACP <-> NADP + 5-methyl-3-hydroxy-hexanoyl-ACP  (cytosol)
   Genes: scaffold2_size492260_159

41. 7-methyl-3-oxo-octanoyl-ACP:NADP+ oxidoreductase, EC 1.1.1.100
   H+ + NADPH + 7-methyl-3-oxo-octanoyl-ACP <-> NADP + 7-methyl-3-hydroxy-octanoyl-ACP  (cytosol)
   Genes: scaffold2_size492260_159

42. 9-methyl-3-oxo-decanoyl-ACP:NADP+ oxidoreductase, EC 1.1.1.100
   H+ + NADPH + 9-methyl-3-oxo-decanoyl-ACP <-> NADP + 9-methyl-3-hydroxy-decanoyl-ACP  (cytosol)
   Genes: scaffold2_size492260_159

43. 11-methyl-3-oxo-dodecanoyl-ACP:NADP+ oxidoreductase, EC 1.1.1.100
   H+ + NADPH + 11-methyl-3-oxo-dodecanoyl-ACP <-> NADP + 11-methyl-3-hydroxy-dodecanoyl-ACP  (cytosol)
   Genes: scaffold2_size492260_159

44. 13-methyl-3-oxo-tetra-decanoyl-ACP:NADP+ oxidoreductase, EC 1.1.1.100
   H+ + NADPH + 13-methyl-3-oxo-tetra-decanoyl-ACP <-> NADP + 13-methyl-3-hydroxy-tetra-decanoyl-ACP  (cytosol)
   Genes: scaffold2_size492260_159

45. 15-methyl-3-oxo-hexa-decanoyl-ACP:NADP+ oxidoreductase, EC 1.1.1.100
   H+ + NADPH + 15-methyl-3-oxo-hexa-decanoyl-ACP <-> NADP + 15-methyl-3-hydroxy-hexa-decanoyl-ACP  (cytosol)
   Genes: scaffold2_size492260_159

46. 4-methyl-3-oxo-pentanoyl-ACP:NADP+ oxidoreductase, EC 1.1.1.100
   H+ + NADPH + 4-methyl-3-oxo-pentanoyl-ACP <-> NADP + 4-methyl-3-hydroxy-pentanoyl-ACP  (cytosol)
   Genes: scaffold2_size492260_159

47. 6-methyl-3-oxo-heptanoyl-ACP:NADP+ oxidoreductase, EC 1.1.1.100
   H+ + NADPH + 6-methyl-3-oxo-heptanoyl-ACP <-> NADP + 6-methyl-3-hydroxy-heptanoyl-ACP  (cytosol)
   Genes: scaffold2_size492260_159

48. 8-methyl-3-oxo-nonanoyl-ACP:NADP+ oxidoreductase, EC 1.1.1.100
   H+ + NADPH + 8-methyl-3-oxo-nonanoyl-ACP <-> NADP + 8-methyl-3-hydroxy-nonanoyl-ACP  (cytosol)
   Genes: scaffold2_size492260_159

49. 10-methyl-3-oxo-undecanoyl-ACP:NADP+ oxidoreductase, EC 1.1.1.100
   H+ + NADPH + 10-methyl-3-oxo-undecanoyl-ACP <-> NADP + 10-methyl-3-hydroxy-undecanoyl-ACP  (cytosol)
   Genes: scaffold2_size492260_159

50. 12-methyl-3-oxo-tridecanoyl-ACP:NADP+ oxidoreductase, EC 1.1.1.100
   H+ + NADPH + 12-methyl-3-oxo-tridecanoyl-ACP <-> NADP + 12-methyl-3-hydroxy-tridecanoyl-ACP  (cytosol)
   Genes: scaffold2_size492260_159

51. 14-methyl-3-oxo-pentadecanoyl-ACP:NADP+ oxidoreductase, EC 1.1.1.100
   H+ + NADPH + 14-methyl-3-oxo-pentadecanoyl-ACP <-> NADP + 14-methyl-3-hydroxy-pentadecanoyl-ACP  (cytosol)
   Genes: scaffold2_size492260_159

52. 3-Hydroxyoctodecanoyl-ACP:NADP+ oxidoreductase, EC 1.1.1.100
   H+ + NADPH + 3-Oxooctodecanoyl-ACP <-> NADP + 3-Hydroxyoctodecanoyl-ACP  (cytosol)
   Genes: scaffold2_size492260_159

53. acyl-[acyl-carrier-protein]:NAD+ oxidoreductase, EC 1.3.1.9
   H+ + NADH + trans-2,3-Dehydroacyl-[acyl-carrier protein] -> NAD + Acyl-[acyl-carrier protein]  (cytosol)
   Genes: scaffold2_size492260_162
   KEGG R01403; MetaNetX MNXR106970

54. (3R)-3-Hydroxypalmitoyl-[acyl-carrier protein] hydro-lyase, EC 4.2.1.59
   R-3-hydroxypalmitoyl-acyl-carrierprotein- <-> H2O + 2-Hexadecenoyl-[acyl-carrier protein]  (cytosol)

55. rxn07579, EC 1.3.1.9
   H+ + NADH + (2E)-Octadecenoyl-[acp] -> NAD + Stearoyl-[acyl-carrier protein]  (cytosol)
   Genes: scaffold2_size492260_162
   KEGG R07765; MetaNetX MNXR111353

56. 3-oxoacyl-[acyl-carrier-protein] synthase (n-C12:1), EC 2.3.1.179, 2.3.1.41
   H+ + Malonyl-acyl-carrierprotein- + cis-dec-3-enoyl-[acyl-carrier protein] -> CO2 + ACP + 3-oxo-cis-dodec-5-enoyl-[acyl-carrier protein]  (cytosol)
   Genes: scaffold2_size492260_158

57. 3-oxoacyl-[acyl-carrier-protein] reductase (n-C12:1), EC 1.1.1.100
   H+ + NADPH + 3-oxo-cis-dodec-5-enoyl-[acyl-carrier protein] <-> NADP + (R)-3-hydroxy-cis-dodec-5-enoyl-[acyl-carrier protein]  (cytosol)
   Genes: scaffold2_size492260_159

58. 3-hydroxyacyl-[acyl-carrier-protein] dehydratase (n-C12:1), EC 4.2.1.59
   (R)-3-hydroxy-cis-dodec-5-enoyl-[acyl-carrier protein] -> H2O + trans-3-cis-5-dodecenoyl-[acyl-carrier protein]  (cytosol)

59. enoyl-[acyl-carrier-protein] reductase (NADH) (n-C12:1), EC 1.3.1.9
   H+ + NADH + trans-3-cis-5-dodecenoyl-[acyl-carrier protein] <-> NAD + cis-dodec-5-enoyl-[acyl-carrier protein]  (cytosol)
   Genes: scaffold2_size492260_162

60. 3-oxoacyl-[acyl-carrier-protein] synthase (n-C14:1), EC 2.3.1.179, 2.3.1.41
   H+ + Malonyl-acyl-carrierprotein- + cis-dodec-5-enoyl-[acyl-carrier protein] -> CO2 + ACP + 3-oxo-cis-myristol-7-eoyl-[acyl-carrier protein]  (cytosol)
   Genes: scaffold2_size492260_158

61. 3-oxoacyl-[acyl-carrier-protein] reductase (n-C14:1), EC 1.1.1.100
   H+ + NADPH + 3-oxo-cis-myristol-7-eoyl-[acyl-carrier protein] <-> NADP + (R)-3-hydroxy-cis-myristol-7-eoyl-[acyl-carrier protein]  (cytosol)
   Genes: scaffold2_size492260_159

62. 3-hydroxyacyl-[acyl-carrier-protein] dehydratase (n-C14:1), EC 4.2.1.59
   (R)-3-hydroxy-cis-myristol-7-eoyl-[acyl-carrier protein] -> H2O + trans-3-cis-7-myristoleoyl-[acyl-carrier protein]  (cytosol)

63. enoyl-[acyl-carrier-protein] reductase (NADH) (n-C14:1), EC 1.3.1.9
   H+ + NADH + trans-3-cis-7-myristoleoyl-[acyl-carrier protein] <-> NAD + Tetradecenoyl-ACP  (cytosol)
   Genes: scaffold2_size492260_162

64. 3-oxoacyl-[acyl-carrier-protein] synthase (n-C16:1), EC 2.3.1.179, 2.3.1.41
   H+ + Malonyl-acyl-carrierprotein- + Tetradecenoyl-ACP -> CO2 + ACP + 3-oxo-cis-palm-9-eoyl-[acyl-carrier protein]  (cytosol)
   Genes: scaffold2_size492260_158

65. 3-oxoacyl-[acyl-carrier-protein] reductase (n-C16:1), EC 1.1.1.100
   H+ + NADPH + 3-oxo-cis-palm-9-eoyl-[acyl-carrier protein] <-> NADP + (R)-3-hydroxy-cis-palm-9-eoyl-[acyl-carrier protein]  (cytosol)
   Genes: scaffold2_size492260_159

66. 3-hydroxyacyl-[acyl-carrier-protein] dehydratase (n-C16:1), EC 4.2.1.59
   (R)-3-hydroxy-cis-palm-9-eoyl-[acyl-carrier protein] -> H2O + trans-3-cis-9-palmitoleoyl-[acyl-carrier protein]  (cytosol)

67. enoyl-[acyl-carrier-protein] reductase (NADH) (n-C16:1), EC 1.3.1.9
   H+ + NADH + trans-3-cis-9-palmitoleoyl-[acyl-carrier protein] <-> NAD + Hexadecenoyl-ACP  (cytosol)
   Genes: scaffold2_size492260_162

68. 3-oxoacyl-[acyl-carrier-protein] synthase (n-C18:1), EC 2.3.1.179, 2.3.1.41
   H+ + Malonyl-acyl-carrierprotein- + Hexadecenoyl-ACP -> CO2 + ACP + 3-oxo-cis-vacc-11-enoyl-[acyl-carrier protein]  (cytosol)
   Genes: scaffold2_size492260_158

69. 3-oxoacyl-[acyl-carrier-protein] reductase (n-C18:1), EC 1.1.1.100
   H+ + NADPH + 3-oxo-cis-vacc-11-enoyl-[acyl-carrier protein] <-> NADP + (R)-3-hydroxy-cis-vacc-11-enoyl-[acyl-carrier protein]  (cytosol)
   Genes: scaffold2_size492260_159

70. 3-hydroxyacyl-[acyl-carrier-protein] dehydratase (n-C18:1), EC 4.2.1.59
   (R)-3-hydroxy-cis-vacc-11-enoyl-[acyl-carrier protein] -> H2O + trans-3-cis-11-vacceoyl-[acyl-carrier protein]  (cytosol)

71. enoyl-[acyl-carrier-protein] reductase (NADH) (n-C18:1), EC 1.3.1.9
   H+ + NADH + trans-3-cis-11-vacceoyl-[acyl-carrier protein] <-> NAD + Octadecenoyl-ACP  (cytosol)
   Genes: scaffold2_size492260_162

72. b-ketoacyl synthetase (Iso-C14:0), EC 2.3.1.179, 2.3.1.41
   12 H+ + 8 NADPH + 4 Malonyl-acyl-carrierprotein- + Iso-C6:0 ACP -> 4 H2O + 4 CO2 + 8 NADP + 4 ACP + Iso-C14:0 ACP  (cytosol)
   Genes: scaffold2_size492260_158

73. b-ketoacyl synthetase (Iso-C15:0), EC 2.3.1.179, 2.3.1.41
   12 H+ + 8 NADPH + 4 Malonyl-acyl-carrierprotein- + Iso-C7:0 ACP -> 4 H2O + 4 CO2 + 8 NADP + 4 ACP + iso-C15:0 ACP  (cytosol)
   Genes: scaffold2_size492260_158

74. b-ketoacyl synthetase (C15:0), EC 2.3.1.179, 2.3.1.41
   15 H+ + 10 NADPH + 5 Malonyl-acyl-carrierprotein- + Fatty Acid (n-C5:0 ACP) -> 5 H2O + 5 CO2 + 10 NADP + 5 ACP + pentadecanoyl-ACP (n-C15:0ACP)  (cytosol)
   Genes: scaffold2_size492260_158

75. b-ketoacyl synthetase (Iso-C16:0), EC 2.3.1.179, 2.3.1.41
   15 H+ + 10 NADPH + 5 Malonyl-acyl-carrierprotein- + Iso-C6:0 ACP -> 5 H2O + 5 CO2 + 10 NADP + 5 ACP + Iso-C16:0 ACP  (cytosol)
   Genes: scaffold2_size492260_158

76. b-ketoacyl synthetase (C17:0), EC 2.3.1.179, 2.3.1.41
   18 H+ + 12 NADPH + 6 Malonyl-acyl-carrierprotein- + Fatty Acid (n-C5:0 ACP) -> 6 H2O + 6 CO2 + 12 NADP + 6 ACP + heptadecanoyl-ACP (n-C17:0ACP)  (cytosol)
   Genes: scaffold2_size492260_158

Genes: scaffold2_size492260_162, scaffold2_size492260_159, scaffold2_size492260_158, scaffold2_size492260_163, scaffold2_size492260_375, scaffold4_size319973_183, scaffold4_size319973_290